KBase model GCF_000014745.1: Cofactor and Prosthetic Group Biosynthesis
Organism: Maricaulis maris MCS10
5 reactions and 6 genes.
The model file names no subsystems; reactions are grouped by the subsystem or pathway that their identifiers have in BiGG, VMH, KEGG or MetaCyc, so a group may be only a fragment of its pathway.

1. Biotin synthase (rxn08180_c0), EC 2.8.1.6
   S-Adenosyl-L-methionine + S + Dethiobiotin -> L-Methionine + H+ + BIOT + 5'-Deoxyadenosine  (cytosol)
   Genes: MMAR10_RS00305

2. 2C-methyl-D-erythritol 2,4 cyclodiphosphate dehydratase (rxn05293_c0)
   NADH + H+ + 2-C-methyl-D-erythritol2-4-cyclodiphosphate -> H2O + NAD + 1-Hydroxy-2-methyl-2-butenyl 4-diphosphate  (cytosol)
   Genes: MMAR10_RS11700

3. thiazole phosphate synthesis (rxn09310_c0)
   ATP + L-Tyrosine + L-Cysteine + 1-deoxy-D-xylulose5-phosphate -> H2O + CO2 + PPi + AMP + L-Alanine + 2 H+ + 4-Methyl-5--2-phosphoethyl-thiazole + 4-Hydroxy-benzylalcohol  (cytosol)
   Genes: MMAR10_RS02420 and MMAR10_RS06595 and MMAR10_RS02880 and MMAR10_RS06815

4. S-adenosylmethione:2-demethylmenaquinone methyltransferase (rxn10094_c0)
   S-Adenosyl-L-methionine + 2-Demethylmenaquinone 8 -> S-Adenosyl-homocysteine + H+ + Menaquinone 8  (cytosol)

5. 4-amino-2-methyl-5-phosphomethylpyrimidine synthetase (rxn08131_c0)
   H2O + NAD + AIR -> NADH + 2 Formate + 4 H+ + 4-Amino-5-phosphomethyl-2-methylpyrimidine  (cytosol)